# Acarbose and validamycin biosynthesis - Kitasatospora sp. CMC57
KEGG pathway kic00525
Organism: Kitasatospora sp. CMC57 (Prokaryotes > Bacteria > Actinomycetota > Kitasatospora)
The steps and any description are KEGG's general ones. This genome's genes are matched to them by orthology.
Only part of this genome's gene assignments is listed here.
Class: Metabolism > Biosynthesis of other secondary metabolites

Reactions:
- alpha-D-Sedoheptulopyranose 7-phosphate => 2-epi-5-epi-Valiolone. alpha-D-Sedoheptulopyranose 7-phosphate <=> 2-epi-5-epi-Valiolone + Orthophosphate (R10937, EC 4.2.3.152). Catalysed by 2-epi-5-epi-valiolone synthase: aroB_2 (KCMC57_up13150).
